A KEGG organism pathway
Organism: Paraburkholderia sp. DD10 (Prokaryotes > Bacteria > Betaproteobacteria > Paraburkholderia)
The steps and any description are KEGG's general ones. This genome's genes are matched to them by orthology.
Only part of this genome's gene assignments is listed here. (part 3 of 3)

Further reactions
  L-Serine <=> O-Acetyl-L-serine. L-Serine + Acetyl-CoA <=> O-Acetyl-L-serine + CoA (R00586, EC 2.3.1.30). Catalysed by serine O-acetyltransferase: epsC (ACOCG7_02500), cysE (ACOCG7_18605), epsC (ACOCG7_22595).
  Chorismate <=> Anthranilate. Chorismate + Ammonia <=> Anthranilate + Pyruvate + H2O (R00985, EC 4.1.3.27). Catalysed by anthranilate synthase component I: trpE (ACOCG7_28605).
  Chorismate <=> Anthranilate. Chorismate + L-Glutamine <=> Anthranilate + Pyruvate + L-Glutamate (R00986, EC 4.1.3.27). Catalysed by anthranilate synthase component I: trpE.
  D-glycero-beta-D-manno-Heptose 1-phosphate <=> ADP-D-glycero-beta-D-manno-heptose. ATP + D-glycero-beta-D-manno-Heptose 1-phosphate <=> Diphosphate + ADP-D-glycero-beta-D-manno-heptose (R05644, EC 2.7.7.70). Catalysed by D-glycero-beta-D-manno-heptose 1-phosphate adenylyltransferase: rfaE2 (ACOCG7_31995).
  Iminoaspartate <=> Quinolinate. Quinolinate + 2 H2O + Orthophosphate <=> Iminoaspartate + Glycerone phosphate (R04292, EC 2.5.1.72). Catalysed by quinolinate synthase: nadA (ACOCG7_26915).
  L-Aspartate <=> beta-Alanine. L-Aspartate <=> beta-Alanine + CO2 (R00489, EC 4.1.1.11). Catalysed by aspartate 1-decarboxylase: panD (ACOCG7_16130).
  (R)-Pantoate + beta-Alanine <=> Pantothenate. ATP + (R)-Pantoate + beta-Alanine <=> AMP + Diphosphate + Pantothenate (R02473, EC 6.3.2.1). Catalysed by pantoate--beta-alanine ligase: panC (ACOCG7_16135).
  8-Amino-7-(carboxyamino)nonanoate <=> Dethiobiotin. 8-Amino-7-(carboxyamino)nonanoate + ATP <=> Dethiobiotin + ADP + Orthophosphate (R12934, EC 6.3.3.3). Catalysed by dethiobiotin synthetase: bioD.
  dTDP-glucose <=> dTDP-4-oxo-6-deoxy-D-glucose. dTDP-glucose <=> dTDP-4-oxo-6-deoxy-D-glucose + H2O (R06513, EC 4.2.1.46). Catalysed by dTDP-glucose 4,6-dehydratase: rfbB (ACOCG7_01355), rfbB (ACOCG7_15595).
  GDP-mannose <=> GDP-4-dehydro-6-deoxy-D-mannose. GDP-mannose <=> GDP-4-dehydro-6-deoxy-D-mannose + H2O (R00888, EC 4.2.1.47). Catalysed by GDPmannose 4,6-dehydratase: gmd (ACOCG7_20475), gmd (ACOCG7_33645).
  GDP <=> GTP. ATP + GDP <=> ADP + GTP (R00330, EC 2.7.4.6). Catalysed by nucleoside-diphosphate kinase: ndk.
  L-Glutamate <=> L-Glutamyl 5-phosphate. ATP + L-Glutamate <=> ADP + L-Glutamyl 5-phosphate (R00239, EC 2.7.2.11). Catalysed by glutamate 5-kinase: proB (ACOCG7_28325).
  Sulfate <=> Adenylyl sulfate. ATP + Sulfate <=> Diphosphate + Adenylyl sulfate (R00529, EC 2.7.7.4). Catalysed by sulfate adenylyltransferase subunit 2: cysD (ACOCG7_15950).
  (R)-2-Methylmalate <=> 2-Methylmaleate. (R)-2-Methylmalate <=> 2-Methylmaleate + H2O (R03896, EC 4.2.1.35). Catalysed by 3-isopropylmalate/(R)-2-methylmalate dehydratase small subunit: leuD.
  2-Methylmaleate <=> D-erythro-3-Methylmalate. 2-Methylmaleate + H2O <=> D-erythro-3-Methylmalate (R03898, EC 4.2.1.35). Catalysed by 3-isopropylmalate/(R)-2-methylmalate dehydratase small subunit: leuD.
  D-erythro-3-Methylmalate <=> 2-Oxobutanoate. 2-Oxobutanoate + CO2 + NADH + H+ <=> D-erythro-3-Methylmalate + NAD+ (R00994, EC 1.1.1.85). Catalysed by 3-isopropylmalate dehydrogenase: leuB.
  UDP-alpha-D-galactose <=> UDP-glucose. UDP-glucose <=> UDP-alpha-D-galactose (R00291, EC 5.1.3.2). Catalysed by UDP-glucose 4-epimerase: galE (ACOCG7_15730).
  (S)-5-Oxo-2,5-dihydrofuran-2-acetate <=> 2-Oxo-2,3-dihydrofuran-5-acetate (R06990, EC 5.3.3.4). Catalysed by muconolactone D-isomerase: catC (ACOCG7_22090).
  N(alpha)-Acetyl-L-2,4-diaminobutyrate <=> L-2,4-Diaminobutanoate. N(alpha)-Acetyl-L-2,4-diaminobutyrate + H2O <=> L-2,4-Diaminobutanoate + Acetate (R09801, EC 3.5.1.125). Catalysed by N2-acetyl-L-2,4-diaminobutanoate deacetylase: doeB (ACOCG7_02605).
  Chorismate <=> Prephenate (R01715, EC 5.4.99.5). Catalysed by chorismate mutase / prephenate dehydratase: pheA (ACOCG7_26200).
  Prephenate <=> Phenylpyruvate. Prephenate <=> Phenylpyruvate + H2O + CO2 (R01373, EC 4.2.1.51). Catalysed by chorismate mutase / prephenate dehydratase: pheA.
  Phenylpyruvate <=> L-Phenylalanine. L-Phenylalanine + 2-Oxoglutarate <=> Phenylpyruvate + L-Glutamate (R00694, EC 2.6.1.9). Catalysed by histidinol-phosphate aminotransferase: hisC.
  L-Arogenate <=> L-Phenylalanine. L-Arogenate <=> L-Phenylalanine + H2O + CO2 (R00691, EC 4.2.1.51). Catalysed by chorismate mutase / prephenate dehydratase: pheA.
  Choline <=> Betaine aldehyde. Choline + Acceptor <=> Betaine aldehyde + Reduced acceptor (R01025, EC 1.1.99.1). Catalysed by choline dehydrogenase: betA (ACOCG7_06420).
  Starch <=> D-Glucose 1-phosphate. Starch + Orthophosphate <=> Amylose + D-Glucose 1-phosphate (R02111, EC 2.4.1.1). Catalysed by 4-alpha-glucanotransferase: malQ (ACOCG7_14735).
  Ubiquinone + NADH + H+ => Ubiquinol + NAD+. Ubiquinone + NADH + H+ + 4 H+ <=> Ubiquinol + NAD+ + 4 H+ (R11945, EC 7.1.1.2). Catalysed by NADH-quinone oxidoreductase subunit E: nuoE (ACOCG7_17305); NADH-quinone oxidoreductase subunit F: nuoF (ACOCG7_17310); NADH-quinone oxidoreductase subunit H: nuoH (ACOCG7_17320); NADH-quinone oxidoreductase subunit I: nuoI (ACOCG7_17325); NADH-quinone oxidoreductase subunit K: nuoK (ACOCG7_17335); NADH-quinone oxidoreductase subunit L: nuoL (ACOCG7_17340); NADH-quinone oxidoreductase subunit N: nuoN (ACOCG7_17350).
  Thiosulfate <=> Sulfate. Thiosulfate + 5 H2O + 8 Ferricytochrome c <=> 2 Sulfate + 8 Ferrocytochrome c + 10 H+ (R10151). Catalysed by sulfane dehydrogenase subunit SoxC: soxC (ACOCG7_21195).
  2-Oxoadipate <=> Glutaryl-CoA. 2-Oxoadipate + CoA + NAD+ <=> Glutaryl-CoA + CO2 + NADH + H+ (R01933, EC 1.2.1.-). Catalysed by dihydrolipoyl dehydrogenase: lpdA; 2-oxoglutarate dehydrogenase E2 component (dihydrolipoamide succinyltransferase): odhB (ACOCG7_23525).
  (2E)-Octadecenoyl-[acp] <=> Octadecanoyl-[acyl-carrier protein]. (2E)-Octadecenoyl-[acp] + NADH + H+ <=> Octadecanoyl-[acyl-carrier protein] + NAD+ (R07765, EC 1.3.1.9). Catalysed by enoyl-[acyl-carrier protein] reductase I: fabI.
  Poly-beta-hydroxybutyrate <=> (R)-3-((R)-3-Hydroxybutanoyloxy)butanoate. Poly-beta-hydroxybutyrate + H2O <=> Poly[(R)-3-hydroxybutanoate]x + (R)-3-((R)-3-Hydroxybutanoyloxy)butanoate (R05118, EC 3.1.1.75). Catalysed by poly(3-hydroxybutyrate) depolymerase: ACOCG7_15025.
  L-Glutamate <=> L-Glutamine. L-Glutamine + H2O <=> L-Glutamate + Ammonia (R00256, EC 3.5.1.2, 6.3.5.5). Catalysed by glutaminase: ACOCG7_10865; carbamoyl-phosphate synthase large subunit: carB; carbamoyl-phosphate synthase small subunit: carA.
  L-Glutamate <=> D-Glutamate (R00260, EC 5.1.1.3). Catalysed by glutamate racemase: murI (ACOCG7_17680).
  L-Glutamate <=> (S)-1-Pyrroline-5-carboxylate. (S)-1-Pyrroline-5-carboxylate + NAD+ + 2 H2O <=> L-Glutamate + NADH + H+ (R00707, EC 1.2.1.88). Catalysed by RHH-type transcriptional regulator, proline utilization regulon repressor / proline dehydrogenase / delta 1-pyrroline-5-carboxylate dehydrogenase: putA.
  L-erythro-4-Hydroxyglutamate <=> L-1-Pyrroline-3-hydroxy-5-carboxylate. L-1-Pyrroline-3-hydroxy-5-carboxylate + NAD+ + 2 H2O <=> L-erythro-4-Hydroxyglutamate + NADH + H+ (R04444, EC 1.2.1.88). Catalysed by RHH-type transcriptional regulator, proline utilization regulon repressor / proline dehydrogenase / delta 1-pyrroline-5-carboxylate dehydrogenase: putA.
  L-erythro-4-Hydroxyglutamate <=> L-1-Pyrroline-3-hydroxy-5-carboxylate. L-1-Pyrroline-3-hydroxy-5-carboxylate + NADP+ + 2 H2O <=> L-erythro-4-Hydroxyglutamate + NADPH + H+ (R04445, EC 1.2.1.88). Catalysed by RHH-type transcriptional regulator, proline utilization regulon repressor / proline dehydrogenase / delta 1-pyrroline-5-carboxylate dehydrogenase: putA.
  L-erythro-4-Hydroxyglutamate <=> L-4-Hydroxyglutamate semialdehyde. L-erythro-4-Hydroxyglutamate + NADH + H+ <=> L-4-Hydroxyglutamate semialdehyde + NAD+ + H2O (R05051, EC 1.2.1.88). Catalysed by RHH-type transcriptional regulator, proline utilization regulon repressor / proline dehydrogenase / delta 1-pyrroline-5-carboxylate dehydrogenase: putA.
  Glyoxylate <=> Glycolate. Glycolate + Acceptor <=> Glyoxylate + Reduced acceptor (R00476, EC 1.1.99.14). Catalysed by glycolate dehydrogenase FAD-binding subunit: glcE.
  Hydroxypyruvate <=> 2-Hydroxy-3-oxopropanoate (R01394, EC 5.3.1.22). Catalysed by hydroxypyruvate isomerase: hyi (ACOCG7_19375).
  Acetaldehyde <=> Acetate. Acetaldehyde + NADP+ + H2O <=> Acetate + NADPH + H+ (R00711, EC 1.2.1.-). Catalysed by aldehyde dehydrogenase: adh (ACOCG7_31080).
  Phosphonoacetate <=> Acetate. Phosphonoacetate + H2O <=> Acetate + Orthophosphate (R00318, EC 3.11.1.2). Catalysed by phosphonoacetate hydrolase: phnA (ACOCG7_04475).
  Methylphosphonate <=> alpha-D-Ribose 1-methylphosphonate 5-triphosphate. ATP + Methylphosphonate <=> alpha-D-Ribose 1-methylphosphonate 5-triphosphate + Adenine (R10185, EC 2.7.8.37). Catalysed by alpha-D-ribose 1-methylphosphonate 5-triphosphate synthase subunit PhnL: phnL (ACOCG7_11755); alpha-D-ribose 1-methylphosphonate 5-triphosphate synthase subunit PhnH: phnH (ACOCG7_11735); alpha-D-ribose 1-methylphosphonate 5-triphosphate synthase subunit PhnG: phnG (ACOCG7_11730).
  Pyruvate <=> Acetyl-CoA. Pyruvate + CoA + NAD+ <=> Acetyl-CoA + CO2 + NADH + H+ (R00209, EC 1.2.1.104). Catalysed by pyruvate dehydrogenase E1 component: aceE (ACOCG7_18215), mdeB (ACOCG7_30675); dihydrolipoyl dehydrogenase: lpdA.
  Phosphoenolpyruvate <=> Pyruvate. Nucleoside triphosphate + Pyruvate <=> NDP + Phosphoenolpyruvate (R02320, EC 2.7.1.40). Catalysed by pyruvate kinase: pyk.
  2-Oxoglutarate <=> Succinyl-CoA. 2-Oxoglutarate + CoA + NAD+ <=> Succinyl-CoA + CO2 + NADH + H+ (R08549, EC 1.2.1.105). Catalysed by dihydrolipoyl dehydrogenase: lpdA; 2-oxoglutarate dehydrogenase E2 component (dihydrolipoamide succinyltransferase): odhB.
  D-Glutamate <=> D-Glutamine. D-Glutamine + H2O <=> D-Glutamate + Ammonia (R01579, EC 3.5.1.2). Catalysed by glutaminase: ACOCG7_10865.
  Succinate semialdehyde <=> 2,4-Dihydroxyhept-2-enedioate. Succinate semialdehyde + Pyruvate <=> 2,4-Dihydroxyhept-2-enedioate (R01647, EC 4.1.2.52). Catalysed by 4-hydroxy-2-oxoheptanedioate aldolase: hpaI (ACOCG7_11320).
  Itaconate <=> Itaconyl-CoA. ATP + Itaconate + CoA <=> ADP + Orthophosphate + Itaconyl-CoA (R02404, EC 6.2.1.5). Catalysed by succinyl-CoA synthetase alpha subunit: sucD; succinyl-CoA synthetase beta subunit: sucC.
  GDP <=> GTP. GTP + Pyruvate <=> GDP + Phosphoenolpyruvate (R00430, EC 2.7.1.40). Catalysed by pyruvate kinase: pyk.
  Xanthosine 5'-phosphate <=> Xanthosine. Xanthosine 5'-phosphate + H2O <=> Xanthosine + Orthophosphate (R02719, EC 3.1.3.5). Catalysed by 5'/3'-nucleotidase: surE.
  Deoxyguanosine <=> dGMP. dGMP + H2O <=> Deoxyguanosine + Orthophosphate (R01968, EC 3.1.3.5). Catalysed by 5'/3'-nucleotidase: surE.
  Tetrahydrofolate <=> 10-Formyltetrahydrofolate. 10-Formyltetrahydrofolate + H2O <=> Formate + Tetrahydrofolate (R00944, EC 3.5.1.10). Catalysed by formyltetrahydrofolate deformylase: purU (ACOCG7_06500), purU (ACOCG7_32570).
  Tetrahydrofolate <=> 10-Formyltetrahydrofolate. L-Methionyl-tRNA + 10-Formyltetrahydrofolate <=> Tetrahydrofolate + N-Formylmethionyl-tRNA (R03940, EC 2.1.2.9). Catalysed by methionyl-tRNA formyltransferase: fmt (ACOCG7_31200).
  dATP <=> dADP. dATP + Pyruvate <=> dADP + Phosphoenolpyruvate (R01138, EC 2.7.1.40). Catalysed by pyruvate kinase: pyk.
  dAMP <=> Deoxyadenosine. dAMP + H2O <=> Deoxyadenosine + Orthophosphate (R02088, EC 3.1.3.5). Catalysed by 5'/3'-nucleotidase: surE.
  Cob(I)yrinate a,c diamide <=> Adenosyl cobyrinate a,c diamide. Cob(I)yrinate a,c diamide + ATP <=> Adenosyl cobyrinate a,c diamide + Triphosphate (R05220, EC 2.5.1.17). Catalysed by cob(I)alamin adenosyltransferase: cobO.
  3-Methyl-2-oxobutanoic acid <=> [Dihydrolipoyllysine-residue (2-methylpropanoyl)transferase] S-(2-methylpropanoyl)dihydrolipoyllysine. 3-Methyl-2-oxobutanoic acid + Enzyme N6-(lipoyl)lysine <=> [Dihydrolipoyllysine-residue (2-methylpropanoyl)transferase] S-(2-methylpropanoyl)dihydrolipoyllysine + CO2 (R01701, EC 1.2.4.4). Catalysed by 2-oxoisovalerate dehydrogenase E1 component subunit alpha: pdhA.
  2-Oxobutanoate <=> 2-(alpha-Hydroxypropyl)thiamine diphosphate. 2-Oxobutanoate + Thiamin diphosphate <=> 2-(alpha-Hydroxypropyl)thiamine diphosphate + CO2 (R10996, EC 1.2.4.4). Catalysed by 2-oxoisovalerate dehydrogenase E1 component subunit alpha: pdhA.
  2-(alpha-Hydroxypropyl)thiamine diphosphate <=> Enzyme N6-(S-propyldihydrolipoyl)lysine. 2-(alpha-Hydroxypropyl)thiamine diphosphate + Enzyme N6-(lipoyl)lysine <=> Enzyme N6-(S-propyldihydrolipoyl)lysine + Thiamin diphosphate (R10997, EC 1.2.4.4). Catalysed by 2-oxoisovalerate dehydrogenase E1 component subunit alpha: pdhA.
  (S)-3-Methyl-2-oxopentanoic acid <=> [Dihydrolipoyllysine-residue (2-methylpropanoyl)transferase] S-(2-methylbutanoyl)dihydrolipoyllysine. (S)-3-Methyl-2-oxopentanoic acid + Enzyme N6-(lipoyl)lysine <=> [Dihydrolipoyllysine-residue (2-methylpropanoyl)transferase] S-(2-methylbutanoyl)dihydrolipoyllysine + CO2 (R04225, EC 1.2.4.4). Catalysed by 2-oxoisovalerate dehydrogenase E1 component subunit alpha: pdhA.
  CMP <=> Cytidine. CMP + H2O <=> Cytidine + Orthophosphate (R00511, EC 3.1.3.5). Catalysed by 5'/3'-nucleotidase: surE.
  CDP <=> CMP. ATP + CMP <=> ADP + CDP (R00512, EC 2.7.4.25). Catalysed by CMP/dCMP kinase: cmk (ACOCG7_26180).
  dCTP <=> dUTP. dCTP + H2O <=> dUTP + Ammonia (R02325, EC 3.5.4.13). Catalysed by dCTP deaminase: dcd (ACOCG7_16180).
  dUDP <=> dUMP. ATP + dUMP <=> ADP + dUDP (R02098, EC 2.7.4.9). Catalysed by dTMP kinase: tmk.
  Chitobiose <=> N-Acetyl-D-glucosamine. Chitobiose + H2O <=> 2 N-Acetyl-D-glucosamine (R00022, EC 3.2.1.52). Catalysed by beta-N-acetylhexosaminidase: nagZ (ACOCG7_25675).
  Uroporphyrinogen I <=> Coproporphyrinogen I. Uroporphyrinogen I <=> Coproporphyrinogen I + 4 CO2 (R04972, EC 4.1.1.37). Catalysed by uroporphyrinogen decarboxylase: hemE.
  Heme <=> Heme O. Heme + H2O + trans,trans-Farnesyl diphosphate <=> Heme O + Diphosphate (R07411, EC 2.5.1.141). Catalysed by heme o synthase: cyoE (ACOCG7_32315).
  UMP <=> Uridine. UMP + H2O <=> Uridine + Orthophosphate (R00963, EC 3.1.3.5). Catalysed by 5'/3'-nucleotidase: surE.
  UMP <=> Uracil. UMP + Diphosphate <=> Uracil + 5-Phospho-alpha-D-ribose 1-diphosphate (R00966, EC 2.4.2.9). Catalysed by uracil phosphoribosyltransferase: upp (ACOCG7_17070); pyrimidine operon attenuation protein / uracil phosphoribosyltransferase: pyrR (ACOCG7_15565).
  5-Dehydro-4-deoxy-D-glucarate <=> 2,5-Dioxopentanoate. 5-Dehydro-4-deoxy-D-glucarate <=> 2,5-Dioxopentanoate + H2O + CO2 (R02279, EC 4.2.1.41). Catalysed by 5-dehydro-4-deoxyglucarate dehydratase: kdgD (ACOCG7_01940), kdgD (ACOCG7_04830).
  Toluate <=> cis-1,2-Dihydroxy-4-methylcyclohexa-3,5-diene-1-carboxylate. Toluate + Oxygen + NADPH + H+ <=> cis-1,2-Dihydroxy-4-methylcyclohexa-3,5-diene-1-carboxylate + NADP+ (R05291, EC 1.14.12.-). Catalysed by benzoate/toluate 1,2-dioxygenase subunit beta: benB.
  Nicotinate D-ribonucleotide <=> Nicotinate. Nicotinate D-ribonucleotide + Diphosphate + ADP + Orthophosphate <=> Nicotinate + 5-Phospho-alpha-D-ribose 1-diphosphate + ATP + H2O + H+ (R01724, EC 6.3.4.21). Catalysed by nicotinate phosphoribosyltransferase: pncB (ACOCG7_25865).
  Nicotinate D-ribonucleotide <=> Nicotinate D-ribonucleoside. Nicotinate D-ribonucleotide + H2O <=> Nicotinate D-ribonucleoside + Orthophosphate (R03346, EC 3.1.3.5). Catalysed by 5'/3'-nucleotidase: surE.
  dGDP <=> dGTP. dGTP + Pyruvate <=> dGDP + Phosphoenolpyruvate (R01858, EC 2.7.1.40). Catalysed by pyruvate kinase: pyk.
  dCDP <=> dCMP. ATP + dCMP <=> ADP + dCDP (R01665, EC 2.7.4.25). Catalysed by CMP/dCMP kinase: cmk.
  Links Enzyme N6-(lipoyl)lysine + 4-Methyl-2-oxopentanoate and [Dihydrolipoyllysine-residue (2-methylpropanoyl)transferase] S-(3-methylbutanoyl)dihydrolipoyllysine. 4-Methyl-2-oxopentanoate + Enzyme N6-(lipoyl)lysine <=> [Dihydrolipoyllysine-residue (2-methylpropanoyl)transferase] S-(3-methylbutanoyl)dihydrolipoyllysine + CO2 (R01702, EC 1.2.4.4). Catalysed by 2-oxoisovalerate dehydrogenase E1 component subunit alpha: pdhA.
  (1R,6S)-1,6-Dihydroxycyclohexa-2,4-diene-1-carboxylate <=> Benzoate. Benzoate + NADPH + H+ + Oxygen <=> (1R,6S)-1,6-Dihydroxycyclohexa-2,4-diene-1-carboxylate + NADP+ (R05622, EC 1.14.12.10). Catalysed by benzoate/toluate 1,2-dioxygenase subunit beta: benB.
  Formyl-CoA <=> Oxalyl-CoA. Oxalyl-CoA <=> Formyl-CoA + CO2 (R01908, EC 4.1.1.8). Catalysed by oxalyl-CoA decarboxylase: oxc (ACOCG7_01765).
  Formyl-CoA + Oxalate <=> Oxalyl-CoA + Formate. Formyl-CoA + Oxalate <=> Formate + Oxalyl-CoA (R07290, EC 2.8.3.16). Catalysed by formyl-CoA transferase: frc (ACOCG7_01770), frc (ACOCG7_01785), frc (ACOCG7_12185).
  Thymidine <=> dTMP. dTMP + H2O <=> Thymidine + Orthophosphate (R01569, EC 3.1.3.5). Catalysed by 5'/3'-nucleotidase: surE.
  7,8-Diaminononanoate <=> 8-Amino-7-(carboxyamino)nonanoate. 7,8-Diaminononanoate + CO2 <=> 8-Amino-7-(carboxyamino)nonanoate (R12933, EC 6.3.3.3). Catalysed by dethiobiotin synthetase: bioD.
  Urea <=> HCO3-. Urea + 2 H2O <=> HCO3- + 2 Ammonia (R13420, EC 3.5.1.5). Catalysed by urease subunit alpha: ureC (ACOCG7_15795); urease subunit gamma: ureA (ACOCG7_15805).
  Maltose <=> D-Glucose. Amylose + n D-Glucose <=> n Maltose (R05196, EC 2.4.1.25). Catalysed by 4-alpha-glucanotransferase: malQ.
  O-Acetyl-L-serine <=> S-Sulfo-L-cysteine. O-Acetyl-L-serine + Thiosulfate <=> S-Sulfo-L-cysteine + Acetate (R03132, EC 2.5.1.144). Catalysed by S-sulfo-L-cysteine synthase (O-acetyl-L-serine-dependent): cysM (ACOCG7_26135).
  Reduced FMN <=> Dimethylbenzimidazole. Reduced FMN + Oxygen <=> Dimethylbenzimidazole + D-Erythrose 4-phosphate + H2O (R09083, EC 1.13.11.79). Catalysed by 5,6-dimethylbenzimidazole synthase: bluB (ACOCG7_06175).
  Formaldehyde <=> Formate. Formaldehyde + NAD+ + H2O <=> Formate + NADH + H+ (R00604, EC 1.2.1.46). Catalysed by glutathione-independent formaldehyde dehydrogenase: fdhA (ACOCG7_06435).
  L-Glutamate 5-semialdehyde <=> L-Glutamate. L-Glutamate 5-semialdehyde + NAD+ + H2O <=> L-Glutamate + NADH + H+ (R00245, EC 1.2.1.88). Catalysed by RHH-type transcriptional regulator, proline utilization regulon repressor / proline dehydrogenase / delta 1-pyrroline-5-carboxylate dehydrogenase: putA.
  sn-Glycerol 3-phosphate <=> Glycerol. ATP + Glycerol <=> ADP + sn-Glycerol 3-phosphate (R00847, EC 2.7.1.30). Catalysed by glycerol kinase: glpK (ACOCG7_27740).
  sn-Glycerol 3-phosphate <=> Glycerone phosphate. sn-Glycerol 3-phosphate + FAD <=> Glycerone phosphate + FADH2 (R00848, EC 1.1.5.3). Catalysed by glycerol-3-phosphate dehydrogenase: glpD (ACOCG7_27735).
  N-Acetyl-D-glucosamine 6-phosphate <=> D-Glucosamine 6-phosphate. N-Acetyl-D-glucosamine 6-phosphate + H2O <=> D-Glucosamine 6-phosphate + Acetate (R02059, EC 3.5.1.25). Catalysed by N-acetylglucosamine-6-phosphate deacetylase: nagA (ACOCG7_32355).
  CDP-diacylglycerol <=> Phosphatidylglycerophosphate. CDP-diacylglycerol + sn-Glycerol 3-phosphate <=> CMP + Phosphatidylglycerophosphate (R01801, EC 2.7.8.5). Catalysed by CDP-diacylglycerol---glycerol-3-phosphate 3-phosphatidyltransferase: pgsA (ACOCG7_25645).
  Cardiolipin <=> Phosphatidylglycerol. 2 Phosphatidylglycerol <=> Cardiolipin + Glycerol (R07390, EC 2.7.8.-). Catalysed by cardiolipin synthase A/B: cls (ACOCG7_23055), clsB (ACOCG7_32860).
  Cys-Gly <=> Glycine + L-Cysteine. Cys-Gly + H2O <=> L-Cysteine + Glycine (R00899, EC 3.4.11.2). Catalysed by aminopeptidase N: pepN (ACOCG7_26490).
  R-S-Cysteinylglycine <=> S-Substituted L-cysteine. R-S-Cysteinylglycine + H2O <=> S-Substituted L-cysteine + Glycine (R04951, EC 3.4.11.2). Catalysed by aminopeptidase N: pepN.
  4-Hydroxy-2-oxoglutarate <=> Glyoxylate. 4-Hydroxy-2-oxoglutarate <=> Pyruvate + Glyoxylate (R00470, EC 4.1.3.42). Catalysed by 2-dehydro-3-deoxyphosphogluconate aldolase / (4S)-4-hydroxy-2-oxoglutarate aldolase: eda.
  ITP <=> IDP. ATP + IDP <=> ADP + ITP (R00722, EC 2.7.4.6). Catalysed by nucleoside-diphosphate kinase: ndk.
  D-Ribose <=> D-Ribose 5-phosphate. ATP + D-Ribose <=> ADP + D-Ribose 5-phosphate (R01051, EC 2.7.1.15). Catalysed by ribokinase: rbsK (ACOCG7_07600).
  Acyl-[acyl-carrier protein] <=> trans-2,3-Dehydroacyl-[acyl-carrier protein]. Acyl-[acyl-carrier protein] + NADP+ <=> trans-2,3-Dehydroacyl-[acyl-carrier protein] + NADPH + H+ (R01404, EC 1.3.1.10). Catalysed by enoyl-[acyl-carrier protein] reductase I: fabI.
  Cob(I)alamin <=> Cobamide coenzyme. ATP + Cob(I)alamin <=> Triphosphate + Cobamide coenzyme (R01492, EC 2.5.1.17). Catalysed by cob(I)alamin adenosyltransferase: cobO.
  Deoxycytidine <=> dCMP. dCMP + H2O <=> Deoxycytidine + Orthophosphate (R01664, EC 3.1.3.5). Catalysed by 5'/3'-nucleotidase: surE.
  O-Acetyl-L-homoserine <=> L-Homoserine. Acetyl-CoA + L-Homoserine <=> CoA + O-Acetyl-L-homoserine (R01776, EC 2.3.1.31). Catalysed by homoserine O-acetyltransferase/O-succinyltransferase: metX.
  Nicotinamide-beta-riboside <=> Nicotinamide D-ribonucleotide. Nicotinamide D-ribonucleotide + H2O <=> Nicotinamide-beta-riboside + Orthophosphate (R02323, EC 3.1.3.5). Catalysed by 5'/3'-nucleotidase: surE.
  L-Rhamnonate <=> 2-Dehydro-3-deoxy-L-rhamnonate. L-Rhamnonate <=> 2-Dehydro-3-deoxy-L-rhamnonate + H2O (R03774, EC 4.2.1.90). Catalysed by L-rhamnonate dehydratase: rhmD (ACOCG7_08795).
  Deoxyuridine <=> dUMP. dUMP + H2O <=> Deoxyuridine + Orthophosphate (R02102, EC 3.1.3.5). Catalysed by 5'/3'-nucleotidase: surE.
  (R)-S-Lactoylglutathione <=> Methylglyoxal. (R)-S-Lactoylglutathione <=> Glutathione + Methylglyoxal (R02530, EC 4.4.1.5). Catalysed by lactoylglutathione lyase: gloA (ACOCG7_32965).
  2-Deoxy-D-ribose 5-phosphate <=> Deoxyribose. 2-Deoxy-D-ribose 5-phosphate + ADP <=> Deoxyribose + ATP (R02750, EC 2.7.1.15). Catalysed by ribokinase: rbsK.
  3-Carboxy-cis,cis-muconate <=> 3,4-Dihydroxybenzoate. 3,4-Dihydroxybenzoate + Oxygen <=> 3-Carboxy-cis,cis-muconate (R01631, EC 1.13.11.3). Catalysed by protocatechuate 3,4-dioxygenase, alpha subunit: pcaG (ACOCG7_14420); protocatechuate 3,4-dioxygenase, beta subunit: pcaH (ACOCG7_14415).
  3'-AMP <=> Adenosine. 3'-AMP + H2O <=> Adenosine + Orthophosphate (R01562, EC 3.1.3.6). Catalysed by 5'/3'-nucleotidase: surE.
  3'-UMP <=> Uridine. 3'-UMP + H2O <=> Uridine + Orthophosphate (R01877, EC 3.1.3.6). Catalysed by 5'/3'-nucleotidase: surE.
  Carbamate <=> Carbamoyl phosphate. ATP + Carbamate <=> ADP + Carbamoyl phosphate (R01395, EC 6.3.5.5). Catalysed by carbamoyl-phosphate synthase large subunit: carB; carbamoyl-phosphate synthase small subunit: carA.
  Hydrogen selenide <=> Selenophosphoric acid. ATP + Hydrogen selenide + H2O <=> AMP + Selenophosphoric acid + Orthophosphate (R03595, EC 2.7.9.3). Catalysed by selenide, water dikinase: selD (ACOCG7_14100).
  Glutaminyl-tRNA <=> L-Glutamyl-tRNA(Gln). Glutaminyl-tRNA + L-Glutamate + Orthophosphate + ADP <=> L-Glutamyl-tRNA(Gln) + L-Glutamine + ATP + H2O (R03905, EC 6.3.5.7). Catalysed by aspartyl-tRNA(Asn)/glutamyl-tRNA(Gln) amidotransferase subunit B: gatB (ACOCG7_31305); aspartyl-tRNA(Asn)/glutamyl-tRNA(Gln) amidotransferase subunit C: gatC (ACOCG7_31295).
  3'-CMP <=> Cytidine. 3'-CMP + H2O <=> Cytidine + Orthophosphate (R02370, EC 3.1.3.6). Catalysed by 5'/3'-nucleotidase: surE.
  Guanosine 3'-phosphate <=> Guanosine. Guanosine 3'-phosphate + H2O <=> Guanosine + Orthophosphate (R02148, EC 3.1.3.6). Catalysed by 5'/3'-nucleotidase: surE.
  D-Galactarate <=> 5-Dehydro-4-deoxy-D-glucarate. D-Galactarate <=> 5-Dehydro-4-deoxy-D-glucarate + H2O (R05608, EC 4.2.1.42). Catalysed by galactarate dehydratase: garD (ACOCG7_04835).
  Cobalt-precorrin 3 <=> Cobalt-precorrin 4. Cobalt-precorrin 3 + S-Adenosyl-L-methionine <=> Cobalt-precorrin 4 + S-Adenosyl-L-homocysteine (R05809, EC 2.1.1.131). Catalysed by cobalt-precorrin 5A hydrolase / cobalt-factor III methyltransferase / precorrin-3B C17-methyltransferase: cobJ.
  2-Fluorobenzoate <=> 2-Fluorocyclohexadiene-cis,cis-1,2-diol-1-carboxylate. 2-Fluorobenzoate + NADH + H+ + Oxygen <=> 2-Fluorocyclohexadiene-cis,cis-1,2-diol-1-carboxylate + NAD+ (R08100, EC 1.14.12.10). Catalysed by benzoate/toluate 1,2-dioxygenase subunit beta: benB.
  3-Fluorobenzoate <=> 5-Fluorocyclohexadiene-cis,cis-1,2-diol-1-carboxylate. 3-Fluorobenzoate + NADH + H+ + Oxygen <=> 5-Fluorocyclohexadiene-cis,cis-1,2-diol-1-carboxylate + NAD+ (R08109, EC 1.14.12.10). Catalysed by benzoate/toluate 1,2-dioxygenase subunit beta: benB.
  4-Fluorobenzoate <=> 4-Fluorocyclohexadiene-cis,cis-1,2-diol-1-carboxylate. 4-Fluorobenzoate + NADH + H+ + Oxygen <=> 4-Fluorocyclohexadiene-cis,cis-1,2-diol-1-carboxylate + NAD+ (R08110, EC 1.14.12.10). Catalysed by benzoate/toluate 1,2-dioxygenase subunit beta: benB.
  L-Allothreonine <=> L-2-Amino-3-oxobutanoic acid. L-Allothreonine + NADP+ <=> L-2-Amino-3-oxobutanoic acid + NADPH + H+ (R10851, EC 1.1.1.381). Catalysed by 3-hydroxy acid dehydrogenase / malonic semialdehyde reductase: ydfG.
  (S)-2-Aminobutanoate <=> gamma-L-Glutamyl-L-2-aminobutyrate. ATP + L-Glutamate + (S)-2-Aminobutanoate <=> ADP + Orthophosphate + gamma-L-Glutamyl-L-2-aminobutyrate (R10993, EC 6.3.2.2). Catalysed by glutamate---cysteine ligase: gshA.
  gamma-L-Glutamyl-L-2-aminobutyrate <=> Ophthalmate. ATP + gamma-L-Glutamyl-L-2-aminobutyrate + Glycine <=> ADP + Orthophosphate + Ophthalmate (R10994, EC 6.3.2.3). Catalysed by glutathione synthase: gshB.

Other genes on the map
  cydX (ACOCG7_32375): cytochrome bd-I ubiquinol oxidase subunit X [K00424; EC 7.1.1.7]
  atpE (ACOCG7_30340): F-type H+-transporting ATPase subunit c [K02110]
  atpA (ACOCG7_30325): F-type H+/Na+-transporting ATPase subunit alpha [K02111; EC 7.1.2.2, 7.2.2.1]
  atpD (ACOCG7_30315): F-type H+/Na+-transporting ATPase subunit beta [K02112; EC 7.1.2.2, 7.2.2.1]
  ACOCG7_30330: F0F1 ATP synthase subunit delta [K02113]
  atpG (ACOCG7_30320): F-type H+-transporting ATPase subunit gamma [K02115]
  mrdA (ACOCG7_31270): penicillin-binding protein 2 [K05515; EC 3.4.16.4]

Name of this pathway: Metabolic pathways - Paraburkholderia sp. DD10
KEGG pathway padd01100

Modules complete in this genome
  Histidine biosynthesis, PRPP => histidine (M00026)
  De novo purine biosynthesis, PRPP + glutamine => IMP (M00048)
  Adenine ribonucleotide biosynthesis, IMP => ADP,ATP (M00049)
  ADP-LDmanHep biosynthesis, sedoheptulose-7P => ADP-LDmanHep (M00064)
  NADH:quinone oxidoreductase, prokaryotes (M00144)
  Citrate cycle, first carbon oxidation, oxaloacetate => 2-oxoglutarate (M00010)
  Citrate cycle, second carbon oxidation, 2-oxoglutarate => oxaloacetate (M00011)
  Glyoxylate cycle (M00012)
  Glutathione biosynthesis, glutamate => glutathione (M00118)
  Pentose phosphate pathway, non-oxidative phase, fructose-6P => ribose-5P (M00007)
  Lysine biosynthesis, succinyl-DAP pathway, aspartate => lysine (M00016)
  Purine degradation, xanthine => urea (M00546)
  Trehalose biosynthesis, D-glucose-1P => trehalose (M00565)
  Isoleucine biosynthesis, threonine => 2-oxobutanoate => isoleucine (M00570)
  F-type ATPase, prokaryotes and chloroplasts (M00157)
  Glycogen biosynthesis, glucose-1P => glycogen/starch (M00854)
  Proline degradation, proline => glutamate (M00970)
  UDP-GlcNAc biosynthesis, prokaryotes, Fru-6P => UDP-GlcNAc (M00909)
  UDP-MurNAc biosynthesis, Fru-6P => UDP-MurNAc (M00995)
  PreQ1 biosynthesis, GTP => 7-Aminomethyl-7-deazaguanine (M00988)
  Methylcitrate cycle (M00982)
  GDP-6-deoxy-Tal biosynthesis, GDP-Man => GDP-6-deoxy-Tal (M01019)
